One subsystem of mcadre_results (LewisLabUCSD/iCHO3K), a genome-scale metabolic model of Homo sapiens: 30 reactions and 23 genes.

1. 5-glutamyl-10FTHF transport, lysosomal
   10-formyltetrahydrofolate-[Glu](5) [cytosol] → 10-formyltetrahydrofolate-[Glu](5) [lysosome]

2. 6-glutamyl-10FTHF transport, lysosomal
   10-formyltetrahydrofolate-[Glu](6) [cytosol] → 10-formyltetrahydrofolate-[Glu](6) [lysosome]

3. 7-glutamyl-10FTHF transport, lysosomal
   10-formyltetrahydrofolate-[Glu](7) [cytosol] → 10-formyltetrahydrofolate-[Glu](7) [lysosome]

4. 10-Formyltetrahydrofolate lysosomal transport via diffusion
   10-Formyltetrahydrofolate [cytosol] ⇌ 10-Formyltetrahydrofolate [lysosome]

5. 5-glutamyl-DHF transport, lysosomal
   pentaglutamyl folate (DHF) [cytosol] → pentaglutamyl folate (DHF) [lysosome]

6. 5-glutamyl-THF transport, lysosomal
   pentaglutamyl folate (THF) [cytosol] → pentaglutamyl folate (THF) [lysosome]

7. 6-glutamyl-DHF transport, lysosomal
   haxglutamyl folate (DHF) [cytosol] → haxglutamyl folate (DHF) [lysosome]

8. 6-glutamyl-THF transport, lysosomal
   hexaglutamyl folate (THF) [cytosol] → hexaglutamyl folate (THF) [lysosome]

9. 7-glutamyl-DHF transport, lysosomal
   heptaglutamyl folate (DHF) [cytosol] → heptaglutamyl folate (DHF) [lysosome]

10. 7-glutamyl-THF transport, lysosomal
   heptaglutamyl folate (THF) [cytosol] → heptaglutamyl folate (THF) [lysosome]

11. N-acetyl-glucosamine lysosomal efflux
   N-Acetyl-D-glucosamine [lysosome] → N-Acetyl-D-glucosamine [cytosol]

12. N-acetylneuraminate transport into lysososme
   N-Acetylneuraminate [cytosol] + H+ [cytosol] ⇌ N-Acetylneuraminate [lysosome] + H+ [lysosome]
   Genes: SLC17A5

13. V-type ATPase, H+ transporting, lysosomal, EC 3.6.3.14
   ATP [cytosol] + H2O [cytosol] + 3 H+ [cytosol] → ADP [cytosol] + 4 H+ [lysosome] + Phosphate [cytosol]
   Genes: (ATP6V0B and ATP6V0C and ATP6V0A4 and ATP6V0E1 and ATP6V0D2 or ATP6V0B and ATP6V0C and ATP6V0A4 and ATP6V0E1 and ATP6V0D1 or ATP6V0B and ATP6V0C and ATP6V0E1 and ATP6V0A1 and ATP6V0D2 or ATP6V0B and ATP6V0C and ATP6V0E1 and ATP6V0A1 and ATP6V0D1 or ATP6V0B and ATP6V0C and ATP6V0E1 and ATP6V0A4 and ATP6V0D2 or ATP6V0B and ATP6V0C and ATP6V0E1 and TCIRG1 and ATP6V0D1 or ATP6V0B and ATP6V0C and ATP6V0E1 and ATP6V0D2 and ATP6V0A4 or ATP6V0B and ATP6V0C and ATP6V0E1 and ATP6V0D1 and ATP6V0A2 or ATP6V0B and ATP6V0C and ATP6V0E1 and TCIRG1 and ATP6V0D2 or ATP6V0B and ATP6V0C and ATP6V0E1 and ATP6V0A4 and ATP6V0D1 or ATP6V0B and ATP6V0C and ATP6V0E1 and ATP6V0D2 and ATP6V0A2 or ATP6V0B and ATP6V0C and ATP6V0E1 and ATP6V0D1 and ATP6V0A4 or ATP6V0B and ATP6V0C and ATP6V0E1 and TCIRG1 and ATP6V0D2 or ATP6V0B and ATP6V0C and ATP6V0E1 and TCIRG1 and ATP6V0D1) and (ATP6V1D and ATP6V1F and ATP6V1G1 and ATP6V1E1 and ATP6V1C1 and ATP6V1A and ATP6V1H and ATP6V1B2 or ATP6V1D and ATP6V1F and ATP6V1G3 and ATP6V1B1 and ATP6V1E2 and ATP6V1H and ATP6V1C1 and ATP6V1A or ATP6V1D and ATP6V1H and ATP6V1F and ATP6V1G2 and ATP6V1C2 and ATP6V1B1 and ATP6V1A and ATP6V1E2 or ATP6V1D and ATP6V1F and ATP6V1C1 and ATP6V1G2 and ATP6V1A and ATP6V1H and ATP6V1E2 and ATP6V1B2 or ATP6V1D and ATP6V1G2 and ATP6V1F and ATP6V1B1 and ATP6V1H and ATP6V1E1 and ATP6V1A and ATP6V1C1 or ATP6V1D and ATP6V1H and ATP6V1G2 and ATP6V1F and ATP6V1E1 and ATP6V1C2 and ATP6V1B1 and ATP6V1A or ATP6V1D and ATP6V1H and ATP6V1F and ATP6V1G3 and ATP6V1E1 and ATP6V1C2 and ATP6V1A and ATP6V1B2 or ATP6V1D and ATP6V1F and ATP6V1E2 and ATP6V1G3 and ATP6V1H and ATP6V1C1 and ATP6V1A and ATP6V1B2 or ATP6V1D and ATP6V1F and ATP6V1G3 and ATP6V1C2 and ATP6V1E1 and ATP6V1A and ATP6V1H and ATP6V1B2 or ATP6V1D and ATP6V1F and ATP6V1G2 and ATP6V1B1 and ATP6V1H and ATP6V1E1 and ATP6V1C1 and ATP6V1A or ATP6V1D and ATP6V1G2 and ATP6V1F and ATP6V1B1 and ATP6V1A and ATP6V1H and ATP6V1E2 and ATP6V1C1 or ATP6V1D and ATP6V1H and ATP6V1F and ATP6V1C2 and ATP6V1B1 and ATP6V1A and ATP6V1G1 and ATP6V1E2 or ATP6V1D and ATP6V1H and ATP6V1G2 and ATP6V1F and ATP6V1C1 and ATP6V1B1 and ATP6V1A and ATP6V1E2 or ATP6V1D and ATP6V1G2 and ATP6V1F and ATP6V1H and ATP6V1E1 and ATP6V1A and ATP6V1B2 and ATP6V1C1 or ATP6V1D and ATP6V1F and ATP6V1C2 and ATP6V1B1 and ATP6V1E2 and ATP6V1G3 and ATP6V1H and ATP6V1A or ATP6V1D and ATP6V1H and ATP6V1G2 and ATP6V1F and ATP6V1B1 and ATP6V1A and ATP6V1E2 and ATP6V1C1 or ATP6V1D and ATP6V1F and ATP6V1C2 and ATP6V1G3 and ATP6V1H and ATP6V1E1 and ATP6V1A and ATP6V1B2 or ATP6V1D and ATP6V1F and ATP6V1G2 and ATP6V1E1 and ATP6V1A and ATP6V1H and ATP6V1B2 and ATP6V1C1 or ATP6V1D and ATP6V1F and ATP6V1C2 and ATP6V1B1 and ATP6V1G3 and ATP6V1E1 and ATP6V1A and ATP6V1H or ATP6V1D and ATP6V1F and ATP6V1G3 and ATP6V1A and ATP6V1H and ATP6V1E2 and ATP6V1C1 and ATP6V1B2 or ATP6V1D and ATP6V1F and ATP6V1G2 and ATP6V1C2 and ATP6V1B1 and ATP6V1E2 and ATP6V1H and ATP6V1A or ATP6V1D and ATP6V1G2 and ATP6V1F and ATP6V1C2 and ATP6V1A and ATP6V1H and ATP6V1E2 and ATP6V1B2 or ATP6V1D and ATP6V1F and ATP6V1G2 and ATP6V1A and ATP6V1H and ATP6V1E2 and ATP6V1C1 and ATP6V1B2 or ATP6V1D and ATP6V1F and ATP6V1G3 and ATP6V1C1 and ATP6V1B1 and ATP6V1A and ATP6V1H and ATP6V1E2 or ATP6V1D and ATP6V1F and ATP6V1B1 and ATP6V1E2 and ATP6V1G3 and ATP6V1H and ATP6V1C1 and ATP6V1A or ATP6V1D and ATP6V1G2 and ATP6V1F and ATP6V1C2 and ATP6V1H and ATP6V1E1 and ATP6V1A and ATP6V1B2 or ATP6V1D and ATP6V1H and ATP6V1F and ATP6V1G3 and ATP6V1E1 and ATP6V1B1 and ATP6V1A and ATP6V1C1 or ATP6V1D and ATP6V1F and ATP6V1H and ATP6V1G3 and ATP6V1C2 and ATP6V1B1 and ATP6V1E2 and ATP6V1A or ATP6V1D and ATP6V1F and ATP6V1G3 and ATP6V1C2 and ATP6V1B1 and ATP6V1E1 and ATP6V1A and ATP6V1H or ATP6V1D and ATP6V1F and ATP6V1E1 and ATP6V1A and ATP6V1H and ATP6V1G1 and ATP6V1C1 and ATP6V1B2 or ATP6V1D and ATP6V1F and ATP6V1B1 and ATP6V1E2 and ATP6V1G3 and ATP6V1H and ATP6V1A and ATP6V1C1 or ATP6V1D and ATP6V1F and ATP6V1G2 and ATP6V1B1 and ATP6V1E2 and ATP6V1H and ATP6V1C1 and ATP6V1A or ATP6V1D and ATP6V1H and ATP6V1F and ATP6V1G3 and ATP6V1E1 and ATP6V1C1 and ATP6V1A and ATP6V1B2 or ATP6V1D and ATP6V1H and ATP6V1F and ATP6V1C1 and ATP6V1A and ATP6V1G1 and ATP6V1E2 and ATP6V1B2 or ATP6V1D and ATP6V1F and ATP6V1G2 and ATP6V1B1 and ATP6V1A and ATP6V1H and ATP6V1E2 and ATP6V1C1 or ATP6V1D and ATP6V1H and ATP6V1F and ATP6V1G3 and ATP6V1A and ATP6V1E2 and ATP6V1C1 and ATP6V1B2 or ATP6V1D and ATP6V1H and ATP6V1F and ATP6V1E1 and ATP6V1G2 and ATP6V1C2 and ATP6V1A and ATP6V1B2 or ATP6V1D and ATP6V1F and ATP6V1G3 and ATP6V1H and ATP6V1E1 and ATP6V1C1 and ATP6V1A and ATP6V1B2 or ATP6V1D and ATP6V1H and ATP6V1F and ATP6V1E1 and ATP6V1B1 and ATP6V1A and ATP6V1G3 and ATP6V1C1 or ATP6V1D and ATP6V1H and ATP6V1F and ATP6V1B1 and ATP6V1G2 and ATP6V1E2 and ATP6V1A and ATP6V1C1 or ATP6V1D and ATP6V1G2 and ATP6V1F and ATP6V1C2 and ATP6V1B1 and ATP6V1H and ATP6V1E1 and ATP6V1A or ATP6V1D and ATP6V1F and ATP6V1G2 and ATP6V1B1 and ATP6V1E1 and ATP6V1A and ATP6V1H and ATP6V1C1 or ATP6V1D and ATP6V1G2 and ATP6V1F and ATP6V1C2 and ATP6V1B1 and ATP6V1E2 and ATP6V1H and ATP6V1A or ATP6V1D and ATP6V1F and ATP6V1G3 and ATP6V1B1 and ATP6V1E1 and ATP6V1A and ATP6V1H and ATP6V1C1 or ATP6V1D and ATP6V1F and ATP6V1G3 and ATP6V1B1 and ATP6V1E2 and ATP6V1H and ATP6V1A and ATP6V1C1 or ATP6V1D and ATP6V1F and ATP6V1E1 and ATP6V1B1 and ATP6V1A and ATP6V1H and ATP6V1G1 and ATP6V1C1 or ATP6V1D and ATP6V1H and ATP6V1F and ATP6V1E1 and ATP6V1G2 and ATP6V1A and ATP6V1C1 and ATP6V1B2 or ATP6V1D and ATP6V1F and ATP6V1G3 and ATP6V1E1 and ATP6V1C1 and ATP6V1A and ATP6V1H and ATP6V1B2 or ATP6V1D and ATP6V1H and ATP6V1F and ATP6V1E1 and ATP6V1C1 and ATP6V1A and ATP6V1G1 and ATP6V1B2 or ATP6V1D and ATP6V1F and ATP6V1G3 and ATP6V1C2 and ATP6V1E2 and ATP6V1H and ATP6V1A and ATP6V1B2 or ATP6V1D and ATP6V1F and ATP6V1G3 and ATP6V1C2 and ATP6V1H and ATP6V1E1 and ATP6V1A and ATP6V1B2 or ATP6V1D and ATP6V1F and ATP6V1C2 and ATP6V1B1 and ATP6V1G3 and ATP6V1H and ATP6V1E1 and ATP6V1A or ATP6V1D and ATP6V1F and ATP6V1C2 and ATP6V1B1 and ATP6V1A and ATP6V1H and ATP6V1G1 and ATP6V1E2 or ATP6V1D and ATP6V1H and ATP6V1G2 and ATP6V1F and ATP6V1A and ATP6V1E2 and ATP6V1C1 and ATP6V1B2 or ATP6V1D and ATP6V1H and ATP6V1F and ATP6V1G3 and ATP6V1E1 and ATP6V1A and ATP6V1C1 and ATP6V1B2 or ATP6V1D and ATP6V1H and ATP6V1F and ATP6V1E1 and ATP6V1C1 and ATP6V1G2 and ATP6V1A and ATP6V1B2 or ATP6V1D and ATP6V1F and ATP6V1G2 and ATP6V1C2 and ATP6V1H and ATP6V1E1 and ATP6V1A and ATP6V1B2 or ATP6V1D and ATP6V1F and ATP6V1C1 and ATP6V1A and ATP6V1H and ATP6V1G1 and ATP6V1E2 and ATP6V1B2 or ATP6V1D and ATP6V1H and ATP6V1F and ATP6V1E1 and ATP6V1B1 and ATP6V1A and ATP6V1G1 and ATP6V1C1 or ATP6V1D and ATP6V1F and ATP6V1C2 and ATP6V1A and ATP6V1H and ATP6V1G1 and ATP6V1E2 and ATP6V1B2 or ATP6V1D and ATP6V1G2 and ATP6V1F and ATP6V1A and ATP6V1H and ATP6V1E2 and ATP6V1C1 and ATP6V1B2 or ATP6V1D and ATP6V1F and ATP6V1B1 and ATP6V1G3 and ATP6V1E1 and ATP6V1C1 and ATP6V1A and ATP6V1H or ATP6V1D and ATP6V1F and ATP6V1G2 and ATP6V1C2 and ATP6V1A and ATP6V1H and ATP6V1E2 and ATP6V1B2 or ATP6V1D and ATP6V1H and ATP6V1F and ATP6V1C1 and ATP6V1B1 and ATP6V1A and ATP6V1G1 and ATP6V1E2 or ATP6V1D and ATP6V1F and ATP6V1G3 and ATP6V1H and ATP6V1E1 and ATP6V1C1 and ATP6V1A and ATP6V1B2 or ATP6V1D and ATP6V1F and ATP6V1C1 and ATP6V1A and ATP6V1H and ATP6V1E2 and ATP6V1G3 and ATP6V1B2 or ATP6V1D and ATP6V1F and ATP6V1G2 and ATP6V1C2 and ATP6V1B1 and ATP6V1H and ATP6V1E1 and ATP6V1A or ATP6V1D and ATP6V1G2 and ATP6V1F and ATP6V1H and ATP6V1E1 and ATP6V1C1 and ATP6V1A and ATP6V1B2 or ATP6V1D and ATP6V1F and ATP6V1G3 and ATP6V1C1 and ATP6V1A and ATP6V1H and ATP6V1E2 and ATP6V1B2 or ATP6V1D and ATP6V1F and ATP6V1B1 and ATP6V1G3 and ATP6V1E1 and ATP6V1A and ATP6V1H and ATP6V1C1 or ATP6V1D and ATP6V1F and ATP6V1A and ATP6V1H and ATP6V1E2 and ATP6V1G3 and ATP6V1C1 and ATP6V1B2 or ATP6V1D and ATP6V1F and ATP6V1B1 and ATP6V1G1 and ATP6V1E2 and ATP6V1H and ATP6V1C1 and ATP6V1A or ATP6V1D and ATP6V1H and ATP6V1F and ATP6V1C2 and ATP6V1B1 and ATP6V1A and ATP6V1E2 and ATP6V1G3 or ATP6V1D and ATP6V1H and ATP6V1F and ATP6V1C1 and ATP6V1A and ATP6V1E2 and ATP6V1G3 and ATP6V1B2 or ATP6V1D and ATP6V1H and ATP6V1F and ATP6V1E1 and ATP6V1A and ATP6V1G1 and ATP6V1C1 and ATP6V1B2 or ATP6V1D and ATP6V1G2 and ATP6V1F and ATP6V1E1 and ATP6V1A and ATP6V1H and ATP6V1B2 and ATP6V1C1 or ATP6V1D and ATP6V1G2 and ATP6V1F and ATP6V1H and ATP6V1C2 and ATP6V1A and ATP6V1E2 and ATP6V1B2 or ATP6V1D and ATP6V1F and ATP6V1G3 and ATP6V1B1 and ATP6V1H and ATP6V1E1 and ATP6V1C1 and ATP6V1A or ATP6V1D and ATP6V1F and ATP6V1C2 and ATP6V1G1 and ATP6V1H and ATP6V1E1 and ATP6V1A and ATP6V1B2 or ATP6V1D and ATP6V1F and ATP6V1C2 and ATP6V1B1 and ATP6V1G1 and ATP6V1H and ATP6V1E1 and ATP6V1A or ATP6V1D and ATP6V1F and ATP6V1E1 and ATP6V1C1 and ATP6V1B1 and ATP6V1A and ATP6V1H and ATP6V1G1 or ATP6V1D and ATP6V1H and ATP6V1G2 and ATP6V1F and ATP6V1C1 and ATP6V1A and ATP6V1E2 and ATP6V1B2 or ATP6V1D and ATP6V1F and ATP6V1B1 and ATP6V1G2 and ATP6V1E1 and ATP6V1C1 and ATP6V1A and ATP6V1H or ATP6V1D and ATP6V1F and ATP6V1C2 and ATP6V1E2 and ATP6V1G3 and ATP6V1H and ATP6V1A and ATP6V1B2 or ATP6V1D and ATP6V1F and ATP6V1G3 and ATP6V1H and ATP6V1E1 and ATP6V1A and ATP6V1B2 and ATP6V1C1 or ATP6V1D and ATP6V1H and ATP6V1F and ATP6V1G3 and ATP6V1C1 and ATP6V1B1 and ATP6V1A and ATP6V1E2 or ATP6V1D and ATP6V1H and ATP6V1F and ATP6V1E1 and ATP6V1C2 and ATP6V1A and ATP6V1G3 and ATP6V1B2 or ATP6V1D and ATP6V1H and ATP6V1F and ATP6V1G3 and ATP6V1B1 and ATP6V1A and ATP6V1E2 and ATP6V1C1 or ATP6V1D and ATP6V1F and ATP6V1E1 and ATP6V1C2 and ATP6V1A and ATP6V1H and ATP6V1G1 and ATP6V1B2 or ATP6V1D and ATP6V1G2 and ATP6V1F and ATP6V1H and ATP6V1C1 and ATP6V1B1 and ATP6V1A and ATP6V1E2 or ATP6V1D and ATP6V1F and ATP6V1B1 and ATP6V1G3 and ATP6V1H and ATP6V1E1 and ATP6V1A and ATP6V1C1 or ATP6V1D and ATP6V1F and ATP6V1G2 and ATP6V1E2 and ATP6V1H and ATP6V1C1 and ATP6V1A and ATP6V1B2 or ATP6V1D and ATP6V1H and ATP6V1F and ATP6V1G2 and ATP6V1C2 and ATP6V1A and ATP6V1E2 and ATP6V1B2 or ATP6V1D and ATP6V1H and ATP6V1F and ATP6V1E1 and ATP6V1C2 and ATP6V1B1 and ATP6V1A and ATP6V1G1 or ATP6V1D and ATP6V1F and ATP6V1G2 and ATP6V1C2 and ATP6V1E2 and ATP6V1H and ATP6V1A and ATP6V1B2 or ATP6V1D and ATP6V1H and ATP6V1G2 and ATP6V1F and ATP6V1E1 and ATP6V1A and ATP6V1C1 and ATP6V1B2 or ATP6V1D and ATP6V1H and ATP6V1G2 and ATP6V1F and ATP6V1E1 and ATP6V1B1 and ATP6V1A and ATP6V1C1 or ATP6V1D and ATP6V1F and ATP6V1G2 and ATP6V1B1 and ATP6V1H and ATP6V1E1 and ATP6V1A and ATP6V1C1 or ATP6V1D and ATP6V1F and ATP6V1G3 and ATP6V1B1 and ATP6V1A and ATP6V1H and ATP6V1E2 and ATP6V1C1 or ATP6V1D and ATP6V1H and ATP6V1F and ATP6V1G3 and ATP6V1E1 and ATP6V1C2 and ATP6V1B1 and ATP6V1A or ATP6V1D and ATP6V1G2 and ATP6V1F and ATP6V1C1 and ATP6V1A and ATP6V1H and ATP6V1E2 and ATP6V1B2 or ATP6V1D and ATP6V1F and ATP6V1G3 and ATP6V1C2 and ATP6V1B1 and ATP6V1E2 and ATP6V1H and ATP6V1A or ATP6V1D and ATP6V1F and ATP6V1G2 and ATP6V1C2 and ATP6V1B1 and ATP6V1E1 and ATP6V1A and ATP6V1H or ATP6V1D and ATP6V1G2 and ATP6V1F and ATP6V1C2 and ATP6V1E1 and ATP6V1A and ATP6V1H and ATP6V1B2 or ATP6V1D and ATP6V1F and ATP6V1G1 and ATP6V1E2 and ATP6V1H and ATP6V1C1 and ATP6V1A and ATP6V1B2 or ATP6V1D and ATP6V1F and ATP6V1G3 and ATP6V1E2 and ATP6V1H and ATP6V1A and ATP6V1B2 and ATP6V1C1 or ATP6V1D and ATP6V1F and ATP6V1A and ATP6V1H and ATP6V1G1 and ATP6V1E2 and ATP6V1C1 and ATP6V1B2 or ATP6V1D and ATP6V1F and ATP6V1G3 and ATP6V1C2 and ATP6V1B1 and ATP6V1A and ATP6V1H and ATP6V1E2 or ATP6V1D and ATP6V1F and ATP6V1G3 and ATP6V1H and ATP6V1E1 and ATP6V1A and ATP6V1B2 and ATP6V1C1 or ATP6V1D and ATP6V1H and ATP6V1F and ATP6V1G3 and ATP6V1E1 and ATP6V1C1 and ATP6V1B1 and ATP6V1A or ATP6V1D and ATP6V1F and ATP6V1G3 and ATP6V1C2 and ATP6V1B1 and ATP6V1H and ATP6V1E1 and ATP6V1A or ATP6V1D and ATP6V1H and ATP6V1G2 and ATP6V1F and ATP6V1C2 and ATP6V1B1 and ATP6V1A and ATP6V1E2 or ATP6V1D and ATP6V1H and ATP6V1F and ATP6V1C2 and ATP6V1A and ATP6V1G1 and ATP6V1E2 and ATP6V1B2 or ATP6V1D and ATP6V1F and ATP6V1H and ATP6V1G3 and ATP6V1E1 and ATP6V1A and ATP6V1B1 and ATP6V1C1 or ATP6V1D and ATP6V1F and ATP6V1G2 and ATP6V1E1 and ATP6V1C1 and ATP6V1A and ATP6V1H and ATP6V1B2 or ATP6V1D and ATP6V1F and ATP6V1G2 and ATP6V1E2 and ATP6V1H and ATP6V1A and ATP6V1B2 and ATP6V1C1 or ATP6V1D and ATP6V1H and ATP6V1F and ATP6V1G3 and ATP6V1C1 and ATP6V1A and ATP6V1E2 and ATP6V1B2 or ATP6V1D and ATP6V1F and ATP6V1B1 and ATP6V1G3 and ATP6V1H and ATP6V1E1 and ATP6V1C1 and ATP6V1A or ATP6V1D and ATP6V1H and ATP6V1F and ATP6V1E1 and ATP6V1C1 and ATP6V1B1 and ATP6V1A and ATP6V1G1 or ATP6V1D and ATP6V1F and ATP6V1B1 and ATP6V1A and ATP6V1H and ATP6V1E2 and ATP6V1G3 and ATP6V1C1 or ATP6V1D and ATP6V1F and ATP6V1E1 and ATP6V1C2 and ATP6V1B1 and ATP6V1A and ATP6V1H and ATP6V1G1 or ATP6V1D and ATP6V1H and ATP6V1G2 and ATP6V1F and ATP6V1E1 and ATP6V1C2 and ATP6V1A and ATP6V1B2 or ATP6V1D and ATP6V1G2 and ATP6V1F and ATP6V1B1 and ATP6V1H and ATP6V1E1 and ATP6V1C1 and ATP6V1A or ATP6V1D and ATP6V1F and ATP6V1B1 and ATP6V1A and ATP6V1H and ATP6V1G1 and ATP6V1E2 and ATP6V1C1 or ATP6V1D and ATP6V1F and ATP6V1C2 and ATP6V1G1 and ATP6V1E2 and ATP6V1H and ATP6V1A and ATP6V1B2 or ATP6V1D and ATP6V1G2 and ATP6V1F and ATP6V1B1 and ATP6V1E2 and ATP6V1H and ATP6V1A and ATP6V1C1 or ATP6V1D and ATP6V1H and ATP6V1F and ATP6V1E1 and ATP6V1C1 and ATP6V1G2 and ATP6V1B1 and ATP6V1A or ATP6V1D and ATP6V1H and ATP6V1F and ATP6V1B1 and ATP6V1A and ATP6V1E2 and ATP6V1G3 and ATP6V1C1 or ATP6V1D and ATP6V1F and ATP6V1C2 and ATP6V1G3 and ATP6V1E1 and ATP6V1A and ATP6V1H and ATP6V1B2 or ATP6V1D and ATP6V1H and ATP6V1F and ATP6V1B1 and ATP6V1A and ATP6V1G1 and ATP6V1E2 and ATP6V1C1 or ATP6V1D and ATP6V1G2 and ATP6V1F and ATP6V1B1 and ATP6V1E1 and ATP6V1A and ATP6V1H and ATP6V1C1 or ATP6V1D and ATP6V1F and ATP6V1B1 and ATP6V1G1 and ATP6V1H and ATP6V1E1 and ATP6V1A and ATP6V1C1 or ATP6V1D and ATP6V1F and ATP6V1G3 and ATP6V1E1 and ATP6V1A and ATP6V1H and ATP6V1B2 and ATP6V1C1 or ATP6V1D and ATP6V1F and ATP6V1G3 and ATP6V1C2 and ATP6V1A and ATP6V1H and ATP6V1E2 and ATP6V1B2 or ATP6V1D and ATP6V1F and ATP6V1G3 and ATP6V1E1 and ATP6V1C1 and ATP6V1A and ATP6V1H and ATP6V1B2 or ATP6V1D and ATP6V1F and ATP6V1G2 and ATP6V1C2 and ATP6V1B1 and ATP6V1A and ATP6V1H and ATP6V1E2 or ATP6V1D and ATP6V1G2 and ATP6V1F and ATP6V1E2 and ATP6V1H and ATP6V1C1 and ATP6V1A and ATP6V1B2 or ATP6V1D and ATP6V1H and ATP6V1F and ATP6V1A and ATP6V1G1 and ATP6V1E2 and ATP6V1C1 and ATP6V1B2 or ATP6V1D and ATP6V1H and ATP6V1F and ATP6V1E1 and ATP6V1C1 and ATP6V1A and ATP6V1G3 and ATP6V1B2 or ATP6V1D and ATP6V1H and ATP6V1F and ATP6V1C1 and ATP6V1G2 and ATP6V1B1 and ATP6V1A and ATP6V1E2 or ATP6V1D and ATP6V1G2 and ATP6V1F and ATP6V1E1 and ATP6V1C2 and ATP6V1B1 and ATP6V1A and ATP6V1H or ATP6V1D and ATP6V1G2 and ATP6V1F and ATP6V1C1 and ATP6V1B1 and ATP6V1A and ATP6V1H and ATP6V1E2 or ATP6V1D and ATP6V1F and ATP6V1G1 and ATP6V1H and ATP6V1E1 and ATP6V1C1 and ATP6V1A and ATP6V1B2 or ATP6V1D and ATP6V1F and ATP6V1C1 and ATP6V1G2 and ATP6V1B1 and ATP6V1A and ATP6V1H and ATP6V1E2 or ATP6V1D and ATP6V1H and ATP6V1F and ATP6V1C1 and ATP6V1G2 and ATP6V1A and ATP6V1E2 and ATP6V1B2 or ATP6V1D and ATP6V1H and ATP6V1F and ATP6V1A and ATP6V1E2 and ATP6V1G3 and ATP6V1C1 and ATP6V1B2 or ATP6V1D and ATP6V1F and ATP6V1G2 and ATP6V1H and ATP6V1E1 and ATP6V1C1 and ATP6V1A and ATP6V1B2 or ATP6V1D and ATP6V1G2 and ATP6V1F and ATP6V1B1 and ATP6V1E1 and ATP6V1C1 and ATP6V1A and ATP6V1H or ATP6V1D and ATP6V1H and ATP6V1F and ATP6V1E1 and ATP6V1G2 and ATP6V1B1 and ATP6V1A and ATP6V1C1 or ATP6V1D and ATP6V1F and ATP6V1C2 and ATP6V1B1 and ATP6V1G1 and ATP6V1E2 and ATP6V1H and ATP6V1A or ATP6V1D and ATP6V1F and ATP6V1G2 and ATP6V1B1 and ATP6V1E2 and ATP6V1H and ATP6V1A and ATP6V1C1 or ATP6V1D and ATP6V1H and ATP6V1G2 and ATP6V1F and ATP6V1C2 and ATP6V1A and ATP6V1E2 and ATP6V1B2 or ATP6V1D and ATP6V1H and ATP6V1F and ATP6V1G2 and ATP6V1A and ATP6V1E2 and ATP6V1C1 and ATP6V1B2 or ATP6V1D and ATP6V1F and ATP6V1H and ATP6V1A and ATP6V1E2 and ATP6V1B2 and ATP6V1G3 and ATP6V1C1 or ATP6V1D and ATP6V1G2 and ATP6V1F and ATP6V1E1 and ATP6V1C1 and ATP6V1A and ATP6V1H and ATP6V1B2 or ATP6V1D and ATP6V1F and ATP6V1B1 and ATP6V1G1 and ATP6V1E2 and ATP6V1H and ATP6V1A and ATP6V1C1 or ATP6V1D and ATP6V1F and ATP6V1G3 and ATP6V1E2 and ATP6V1H and ATP6V1C1 and ATP6V1A and ATP6V1B2 or ATP6V1D and ATP6V1F and ATP6V1G1 and ATP6V1E2 and ATP6V1H and ATP6V1A and ATP6V1B2 and ATP6V1C1 or ATP6V1D and ATP6V1F and ATP6V1G1 and ATP6V1H and ATP6V1E1 and ATP6V1A and ATP6V1B2 and ATP6V1C1 or ATP6V1D and ATP6V1H and ATP6V1G2 and ATP6V1F and ATP6V1E1 and ATP6V1C1 and ATP6V1B1 and ATP6V1A or ATP6V1D and ATP6V1F and ATP6V1C1 and ATP6V1B1 and ATP6V1A and ATP6V1H and ATP6V1G1 and ATP6V1E2 or ATP6V1D and ATP6V1F and ATP6V1G3 and ATP6V1B1 and ATP6V1E1 and ATP6V1C1 and ATP6V1A and ATP6V1H or ATP6V1D and ATP6V1F and ATP6V1C2 and ATP6V1G2 and ATP6V1E1 and ATP6V1A and ATP6V1H and ATP6V1B2 or ATP6V1D and ATP6V1H and ATP6V1F and ATP6V1E1 and ATP6V1G2 and ATP6V1C2 and ATP6V1B1 and ATP6V1A or ATP6V1D and ATP6V1H and ATP6V1F and ATP6V1C2 and ATP6V1A and ATP6V1E2 and ATP6V1G3 and ATP6V1B2 or ATP6V1D and ATP6V1G2 and ATP6V1F and ATP6V1C2 and ATP6V1B1 and ATP6V1A and ATP6V1H and ATP6V1E2 or ATP6V1D and ATP6V1H and ATP6V1F and ATP6V1C1 and ATP6V1B1 and ATP6V1A and ATP6V1E2 and ATP6V1G3 or ATP6V1D and ATP6V1H and ATP6V1F and ATP6V1G3 and ATP6V1C2 and ATP6V1A and ATP6V1E2 and ATP6V1B2 or ATP6V1D and ATP6V1F and ATP6V1C2 and ATP6V1B1 and ATP6V1A and ATP6V1H and ATP6V1E2 and ATP6V1G3 or ATP6V1D and ATP6V1G2 and ATP6V1F and ATP6V1E2 and ATP6V1H and ATP6V1A and ATP6V1B2 and ATP6V1C1 or ATP6V1D and ATP6V1H and ATP6V1F and ATP6V1E1 and ATP6V1C1 and ATP6V1B1 and ATP6V1A and ATP6V1G3 or ATP6V1D and ATP6V1H and ATP6V1F and ATP6V1E1 and ATP6V1C2 and ATP6V1A and ATP6V1G1 and ATP6V1B2 or ATP6V1D and ATP6V1H and ATP6V1F and ATP6V1E1 and ATP6V1C2 and ATP6V1B1 and ATP6V1A and ATP6V1G3 or ATP6V1D and ATP6V1F and ATP6V1B1 and ATP6V1G1 and ATP6V1H and ATP6V1E1 and ATP6V1C1 and ATP6V1A or ATP6V1D and ATP6V1F and ATP6V1C2 and ATP6V1A and ATP6V1H and ATP6V1E2 and ATP6V1G3 and ATP6V1B2 or ATP6V1D and ATP6V1F and ATP6V1C1 and ATP6V1B1 and ATP6V1A and ATP6V1H and ATP6V1E2 and ATP6V1G3 or ATP6V1D and ATP6V1F and ATP6V1G3 and ATP6V1E1 and ATP6V1A and ATP6V1H and ATP6V1B2 and ATP6V1C1 or ATP6V1D and ATP6V1F and ATP6V1G2 and ATP6V1H and ATP6V1E1 and ATP6V1A and ATP6V1B2 and ATP6V1C1 or ATP6V1D and ATP6V1H and ATP6V1G2 and ATP6V1F and ATP6V1E1 and ATP6V1C1 and ATP6V1A and ATP6V1B2 or ATP6V1D and ATP6V1H and ATP6V1F and ATP6V1E1 and ATP6V1A and ATP6V1G3 and ATP6V1C1 and ATP6V1B2)

14. choline phosphate intracellular transport
   Choline phosphate [cytosol] ⇌ Choline phosphate [lysosome]

15. dihydrofolate reversible lysosomal transport
   7,8-Dihydrofolate [cytosol] ⇌ 7,8-Dihydrofolate [lysosome]

16. formaldehyde transport via diffusion (lysosomall)
   Formaldehyde [lysosome] ⇌ Formaldehyde [cytosol]

17. galactose efflux from lysosome
   D-Galactose [lysosome] → D-Galactose [cytosol]

18. glucuronate transport into lysososme
   D-Glucuronate [cytosol] + H+ [cytosol] ⇌ D-Glucuronate [lysosome] + H+ [lysosome]
   Genes: SLC17A5

19. Glutamate transport, lysosomal
   L-Glutamate [lysosome] → L-Glutamate [cytosol]

20. hydrogen peroxide lysosomal transport via diffusion
   Hydrogen peroxide [cytosol] ⇌ Hydrogen peroxide [lysosome]

21. H2O transport, lysosomal
   H2O [cytosol] ⇌ H2O [lysosome]

22. hyaluronan transport, extracellular to lysosome, EC 3.2.1.35
   hyaluronan [extracellular space] → hyaluronan [lysosome]

23. mannose efflux from lysosome
   D-Mannose [lysosome] → D-Mannose [cytosol]

24. Methanol transporter, lysosome
   Methanol [cytosol] ⇌ Methanol [lysosome]

25. n2m2nmasn transport, extracellular to lysosome
   N-Acetyl-beta-D-glucosaminyl-1,2-alpha-D-mannosyl-1,3-(N-acetyl-beta-D-glucosaminyl-1,2-alpha-D-mannosyl-1,6)-(N-acetyl-beta-D-glucosaminyl-1,4)-beta-D-mannosyl-1,4-N-acetyl-beta-D-glucosaminyl-R [extracellular space] → N-Acetyl-beta-D-glucosaminyl-1,2-alpha-D-mannosyl-1,3-(N-acetyl-beta-D-glucosaminyl-1,2-alpha-D-mannosyl-1,6)-(N-acetyl-beta-D-glucosaminyl-1,4)-beta-D-mannosyl-1,4-N-acetyl-beta-D-glucosaminyl-R [lysosome]

26. fatty acid intracellular transport
   R total [cytosol] ⇌ R total [lysosome]

27. s2l2n2m2masn transport, extracellular to lysosome
   de-Fuc form of PA6 [extracellular space] → de-Fuc form of PA6 [lysosome]

28. sphingosine intracellular transport
   Sphingosine [cytosol] ⇌ Sphingosine [lysosome]

29. sphingomyelin intracellular transport
   sphingomyelin (homo sapiens) [cytosol] ⇌ sphingomyelin (homo sapiens) [lysosome]

30. 5,6,7,8-Tetrahydrofolate transport, diffusion, lysosomal
   5,6,7,8-Tetrahydrofolate [cytosol] ⇌ 5,6,7,8-Tetrahydrofolate [lysosome]

Genes: SLC17A5, ATP6V0B, ATP6V0C, ATP6V0A4, ATP6V0E1, ATP6V0D2, ATP6V0D1, ATP6V0A1, TCIRG1, ATP6V0A2, ATP6V1D, ATP6V1F, ATP6V1G1, ATP6V1E1, ATP6V1C1, ATP6V1A, ATP6V1H, ATP6V1B2, ATP6V1G3, ATP6V1B1, ATP6V1E2, ATP6V1G2, ATP6V1C2

Subsystem: Transport, Lysosomal